Alanine, aspartate and glutamate metabolism in Clostridium paraputrificum (metagenomic species pangenome msp_0347)
Subsystem of Gut microbiome atlas model msp_0347, a genome-scale metabolic model of Clostridium paraputrificum (metagenomic species pangenome msp_0347). It holds 18 reactions.
The model file names no subsystems; reactions are grouped by the subsystem or pathway that their identifiers have in BiGG, VMH, KEGG or MetaCyc, so a group may be only a fragment of its pathway.

1. L-Glutamate:NADP+ oxidoreductase (deaminating), EC 1.4.1.3, 1.4.1.4
   NADPH + NH3 + 2-Oxoglutarate + H+ -> H2O + NADP + L-Glutamate  (cytosol)

2. L-Glutamate:ammonia ligase (ADP-forming), EC 6.3.1.2
   ATP + NH3 + L-Glutamate -> ADP + Phosphate + L-Glutamine + H+  (cytosol)

3. L-glutamate:NAD+ oxidoreductase (transaminating), EC 1.4.1.14
   NADH + 2-Oxoglutarate + L-Glutamine + H+ -> NAD + 2 L-Glutamate  (cytosol)

4. L-Glutamate 1-carboxy-lyase, EC 4.1.1.15, 4.1.1.19
   L-Glutamate + H+ -> CO2 + GABA  (cytosol)

5. 4-Aminobutanoate:2-oxoglutarate aminotransferase, EC 2.6.1.19
   2-Oxoglutarate + GABA <-> L-Glutamate + 4-Oxobutanoate  (cytosol)

6. L-Aspartate:2-oxoglutarate aminotransferase, EC 2.6.1.1
   2-Oxoglutarate + L-Aspartate <-> L-Glutamate + Oxaloacetate  (cytosol)

7. L-Glutamate:NADP+ oxidoreductase (transaminating), EC 1.4.1.13
   NADPH + 2-Oxoglutarate + L-Glutamine + H+ -> NADP + 2 L-Glutamate  (cytosol)

8. L-Glutamine amidohydrolase, EC 3.5.1.2, 3.5.1.38, 6.3.5.5
   H2O + L-Glutamine -> NH3 + L-Glutamate  (cytosol)

9. L-aspartate:L-glutamine amido-ligase (AMP-forming), EC 6.3.5.4
   H2O + ATP + L-Aspartate + L-Glutamine -> PPi + AMP + L-Glutamate + L-Asparagine  (cytosol)

10. L-Asparagine amidohydrolase, EC 3.5.1.1, 3.5.1.38
   H2O + L-Asparagine -> NH3 + L-Aspartate  (cytosol)

11. L-Aspartate 4-carboxy-lyase, EC 4.1.1.12
   L-Aspartate + H+ -> CO2 + L-Alanine  (cytosol)

12. L-Alanine:glyoxylate aminotransferase, EC 2.6.1.44
   L-Alanine + Glyoxalate <-> Pyruvate + Glycine  (cytosol)

13. L-Aspartate:ammonia ligase (AMP-forming), EC 6.3.1.1
   ATP + NH3 + L-Aspartate -> PPi + AMP + L-Asparagine  (cytosol)

14. L-Aspartate ammonia-lyase, EC 3.5.1.38, 4.3.1.1
   L-Aspartate -> NH3 + Fumarate  (cytosol)

15. L-Aspartate racemase, EC 5.1.1.13
   L-Aspartate <-> D-Aspartate  (cytosol)

16. L-Citrulline:L-aspartate ligase (AMP-forming), EC 6.3.4.5
   ATP + L-Aspartate + Citrulline <-> PPi + AMP + L-Argininosuccinate  (cytosol)

17. N-(L-Argininosuccinate) arginie-lyase, EC 4.3.2.1
   L-Argininosuccinate -> L-Arginine + Fumarate  (cytosol)

18. L-Glutamine:D-fructose-6-phosphate aminotransferase (hexose, EC 2.6.1.16
   L-Glutamine + D-fructose-6-phosphate -> L-Glutamate + D-Glucosamine phosphate  (cytosol)